A KEGG organism pathway
Organism: Clostridium sp. SY8519 (Prokaryotes > Bacteria > Clostridia > Clostridium)
The steps and any description are KEGG's general ones. This genome's genes are matched to them by orthology.

[Reaction sequence 1]
1) Acetyl-CoA <=> Acetyl phosphate. Acetyl-CoA + Orthophosphate <=> CoA + Acetyl phosphate (R00230, EC 2.3.1.8). Catalysed by phosphate acetyltransferase: CXIVA_00840, Pta (CXIVA_11160).
2) Acetyl phosphate <=> Acetate. ATP + Acetate <=> ADP + Acetyl phosphate (R00315, EC 2.7.2.1). Catalysed by acetate kinase: ackA (CXIVA_20630).

[Compounds on the reference map, across all species]
Pyruvate; Acetyl-CoA; L-Glutamate; 2-Oxoglutarate; Acetate; L-Alanine; Acetaldehyde; Sulfite; L-Cysteine; Acetyl phosphate; Taurine; L-Cysteate; Hypotaurine; Sulfoacetaldehyde; 3-Sulfino-L-alanine; Cysteamine; Taurocyamine; N-Phosphotaurocyamine; Taurocholate; 2-Hydroxyethanesulfonate; 5-L-Glutamyl-taurine; Aminoacetaldehyde; Sulfoacetate; Sulfoacetyl-CoA

Name of this pathway: Taurine and hypotaurine metabolism - Clostridium sp. SY8519
KEGG pathway cls00430
Class: Metabolism > Metabolism of other amino acids

[Modules complete in this genome]
* Phosphate acetyltransferase-acetate kinase pathway, acetyl-CoA => acetate (M00579)

[Related pathways]
* Cysteine and methionine metabolism; Cyanoamino acid metabolism; Glutathione metabolism; Pyruvate metabolism; Sulfur metabolism
